Clostridium_innocuum_HFG2 (aitorres2/Analysis-of-Metabolic-Interactions-in-a-Synthetic-Consortium-Including-Butyrogenic-Gut-Microbes): glyphosate degradation III
Organism: [Clostridium] innocuum
6 reactions and 4 genes.

1. diphosphate phosphohydrolase (rxn00001_c0), EC 3.6.1.1
   H2O + PPi => 2 Phosphate + H+  (cytosol)
   Genes: contig_9_185430_184666
   KEGG R00004; MetaNetX MNXR100808

2. Triphosphate phosphohydrolase (rxn00106_c0), EC 3.6.1.1
   H2O + Triphosphate => PPi + Phosphate + H+  (cytosol)
   Genes: contig_9_185430_184666
   KEGG R00138; MetaNetX MNXR103069

3. AMP:diphosphate phospho-D-ribosyltransferase (rxn00139_c0), EC 2.4.2.7
   PRPP + Adenine => PPi + H+ + AMP  (cytosol)
   Genes: contig_3_45590_46099 or contig_43_86851_86321
   KEGG R00190; MetaNetX MNXR95482

4. GMP:diphosphate 5-phospho-alpha-D-ribosyltransferase (rxn00915_c0), EC 2.4.2.7
   PRPP + Guanine => PPi + H+ + GMP  (cytosol)
   Genes: contig_3_45590_46099 or contig_43_86851_86321 or contig_5_11028_11594
   KEGG R01229; MetaNetX MNXR100409

5. 1-(5'-Phosphoribosyl)-5-amino-4-imidazolecarboxamide:pyrophosphate phosphoribosyltransferase (rxn03039_c0), EC 2.4.2.7
   PRPP + 5-Amino-4-imidazolecarboxyamide => PPi + H+ + AICAR  (cytosol)
   Genes: contig_3_45590_46099
   KEGG R04378; MetaNetX MNXR95483

6. adenine phosphoribosyltransferase (rxn12778_c0), EC 2.4.2.7
   PPi + H+ + AICAR <=> PRPP + C04051  (cytosol)
   Genes: contig_3_45590_46099
   KEGG R04378; MetaNetX MNXR95483